AGORA2 Streptococcus agalactiae MRI Z1 217: Peptide metabolism
Organism: Streptococcus agalactiae MRI Z1 217
18 reactions and 3 genes.

1. Hydrolysis of L-alanyl-L-aspartate, EC 3.4.11.23
   L-alanyl-L-aspartate + H2O ⇌ L-alanine + L-aspartate  (cytosol)
   Genes: (SAG0165_RS14090 or QOR44_RS04050) or SAG0165_RS23285

2. Hydrolysis of L-alanyl-L-glutamine, EC 3.4.11.23
   L-alanyl-L-glutamine + H2O ⇌ L-alanine + L-glutamine  (cytosol)
   Genes: (SAG0165_RS14090 or QOR44_RS04050) or SAG0165_RS23285

3. Hydrolysis of L-alanyl-L-glutamate, EC 3.4.11.23
   L-alanyl-L-glutamate + H2O ⇌ L-alanine + L-glutamate  (cytosol)
   Genes: (QOR44_RS04050 or SAG0165_RS14090) or SAG0165_RS23285

4. Hydrolysis of L-alanylglycine, EC 3.4.11.23
   L-alanylglycine + H2O ⇌ L-alanine + Glycine  (cytosol)
   Genes: (SAG0165_RS14090 or QOR44_RS04050) or SAG0165_RS23285

5. Hydrolysis of L-alanyl-L-histidine, EC 3.4.11.23
   L-alanyl-L-histidine + H2O ⇌ L-alanine + L-histidine  (cytosol)
   Genes: (QOR44_RS04050 or SAG0165_RS14090) or SAG0165_RS23285

6. Hydrolysis of L-alanyl-L-leucine, EC 3.4.11.23
   L-alanyl-L-leucine + H2O ⇌ L-alanine + L-leucine  (cytosol)
   Genes: (QOR44_RS04050 or SAG0165_RS14090) or SAG0165_RS23285

7. Hydrolysis of L-alanyl-L-threonine, EC 3.4.11.23
   L-alanyl-L-threonine + H2O ⇌ L-alanine + L-threonine  (cytosol)
   Genes: (SAG0165_RS14090 or QOR44_RS04050) or SAG0165_RS23285

8. Hydrolysis of L-methionyl-L-alanine, EC 3.4.11.23
   H2O + L-methionyl-L-alanine ⇌ L-alanine + L-methionine  (cytosol)
   Genes: (SAG0165_RS14090 or QOR44_RS04050) or SAG0165_RS23285

9. Hydrolysis of Glycyl-L-methionine, EC 3.4.11.23
   Glycyl-L-methionine + H2O ⇌ Glycine + L-methionine  (cytosol)
   Genes: (QOR44_RS04050 or SAG0165_RS14090) or SAG0165_RS23285

10. Hydrolysis of Glycyl-L-asparagine, EC 3.4.11.23
   Glycyl-L-asparagine + H2O ⇌ L-asparagine + Glycine  (cytosol)
   Genes: (SAG0165_RS14090 or QOR44_RS04050) or SAG0165_RS23285

11. Hydrolysis of Glycyl-L-aspartate, EC 3.4.11.23
   Glycyl-L-aspartate + H2O ⇌ L-aspartate + Glycine  (cytosol)
   Genes: (SAG0165_RS14090 or QOR44_RS04050) or SAG0165_RS23285

12. Hydrolysis of Glycyl-L-glutamine, EC 3.4.11.23
   Glycyl-L-glutamine + H2O ⇌ L-glutamine + Glycine  (cytosol)
   Genes: (SAG0165_RS14090 or QOR44_RS04050) or SAG0165_RS23285

13. Hydrolysis of Glycyl-L-glutamate, EC 3.4.11.23
   Glycyl-L-glutamate + H2O ⇌ L-glutamate + Glycine  (cytosol)
   Genes: (QOR44_RS04050 or SAG0165_RS14090) or SAG0165_RS23285

14. Hydrolysis of Glycylleucine, EC 3.4.11.2
   Glycylleucine + H2O ⇌ Glycine + L-leucine  (cytosol)
   Genes: (SAG0165_RS14090 or QOR44_RS04050) or SAG0165_RS23285

15. Hydrolysis of Glycylphenylalanine, EC 3.4.11.2
   Glycylphenylalanine + H2O ⇌ Glycine + L-phenylalanine  (cytosol)
   Genes: (SAG0165_RS14090 or QOR44_RS04050) or SAG0165_RS23285

16. Hydrolysis of Prolylglycine, EC 3.4.13.18
   Glycylproline + H2O ⇌ Glycine + L-proline  (cytosol)
   Genes: (SAG0165_RS14090 or QOR44_RS04050) or SAG0165_RS23285

17. Hydrolysis of Glycyl-L-tyrosine, EC 3.4.11.23
   Glycyl-L-tyrosine + H2O ⇌ Glycine + L-tyrosine  (cytosol)
   Genes: (SAG0165_RS14090 or QOR44_RS04050) or SAG0165_RS23285

18. Gly-Cys aminopeptidase
   Gly-Cys + H2O → L-cysteine + Glycine  (cytosol)
   Genes: (QOR44_RS04050 or SAG0165_RS14090) or SAG0165_RS23285

Genes: SAG0165_RS14090, QOR44_RS04050, SAG0165_RS23285